A KEGG organism pathway
Organism: Paenibacillus sp. FSL H7-0357 (Prokaryotes > Bacteria > Bacilli > Paenibacillus)
Genes are placed on KEGG's reference pathway by orthology. The organism may not use every step.

Genes:
* H70357_32920: serine hydroxymethyltransferase [K00600; EC 2.1.2.1]
* H70357_20120: thymidylate synthase [K00560; EC 2.1.1.45]
* H70357_20240: methionine synthase [K00548; EC 2.1.1.13]

Name of this pathway: Folate transport and metabolism - Paenibacillus sp. FSL H7-0357
KEGG pathway paeh04981
Class: Organismal Systems > Digestive system
